GCA_900200035.1 (dienerlab/2026_strain_course): methylglyoxal degradation III
Organism: an organism or community that the file does not name
27 reactions and 19 genes.

- NAD + Glycerol ⇌ H+ + NADH + D-Glyceraldehyde in the cytosol. Glycerol:NAD+ oxidoreductase (EC 1.1.1.1), encoded by FZTC01000006_1_37 or FZTC01000009_1_76 or FZTC01000010_1_87 or FZTC01000012_1_157 or FZTC01000014_1_18 or FZTC01000015_1_1 or FZTC01000015_1_780 or FZTC01000017_1_269 or FZTC01000018_1_14 or FZTC01000018_1_22 or FZTC01000019_1_132 or FZTC01000019_1_240 or FZTC01000019_1_787 or FZTC01000022_1_271 or FZTC01000022_1_315 or FZTC01000023_1_36 or FZTC01000034_1_176.
- NADP + Glycerol ⇌ H+ + NADPH + D-Glyceraldehyde in the cytosol. Glycerol:NADP+ oxidoreductase (EC 1.1.1.21), encoded by FZTC01000006_1_37 or FZTC01000010_1_146 or FZTC01000010_1_87 or FZTC01000012_1_157 or FZTC01000014_1_18 or FZTC01000015_1_1 or FZTC01000015_1_780 or FZTC01000017_1_269 or FZTC01000018_1_22 or FZTC01000019_1_787 or FZTC01000022_1_271 or FZTC01000022_1_315 or FZTC01000023_1_36 or FZTC01000034_1_175 or FZTC01000034_1_176.
- NADP + Xylitol ⇌ H+ + NADPH + Xylose in the cytosol. Xylitol:NADP+ oxidoreductase (EC 1.1.1.21), encoded by FZTC01000015_1_1 or FZTC01000015_1_780 or FZTC01000017_1_269 or FZTC01000022_1_271 or FZTC01000034_1_175 or FZTC01000034_1_176.
- NAD + L-Lyxitol ⇌ H+ + NADH + L-Arabinose in the cytosol. L-Arabitol:NAD+ 1-oxidoreductase (EC 1.1.1.21), encoded by FZTC01000015_1_1 or FZTC01000015_1_780 or FZTC01000017_1_269 or FZTC01000022_1_271 or FZTC01000034_1_175 or FZTC01000034_1_176.
- NADP + L-Lyxitol ⇌ H+ + NADPH + L-Arabinose in the cytosol. L-Arabitol:NADP+ 1-oxidoreductase (EC 1.1.1.21), encoded by FZTC01000015_1_1 or FZTC01000015_1_780 or FZTC01000017_1_269 or FZTC01000022_1_271 or FZTC01000034_1_175 or FZTC01000034_1_176.
- NADP + Sorbitol ⇌ H+ + D-Glucose + NADPH in the cytosol. D-Glucitol:NADP+ 1-oxidoreductase (EC 1.1.1.21), encoded by FZTC01000015_1_1 or FZTC01000015_1_780 or FZTC01000017_1_269 or FZTC01000022_1_271 or FZTC01000034_1_175 or FZTC01000034_1_176.
- NADP + 1,2-Propanediol ⇌ H+ + NADPH + Lactaldehyde in the cytosol. Propane-1,2-diol:NAD+ 1-oxidoreductase (EC 1.1.1.21), encoded by FZTC01000010_1_146 or FZTC01000015_1_1 or FZTC01000015_1_780 or FZTC01000017_1_269 or FZTC01000022_1_271 or FZTC01000034_1_175 or FZTC01000034_1_176.
- NAD + Lactaldehyde ⇌ H+ + NADH + 2-Oxopropanal in the cytosol. Lactaldehyde:NAD+ 1-oxidoreductase (EC 1.1.1.21), encoded by FZTC01000015_1_1 or FZTC01000015_1_780 or FZTC01000017_1_269 or FZTC01000022_1_271 or FZTC01000034_1_175 or FZTC01000034_1_176.
- NAD + D-Lactaldehyde ⇌ H+ + NADH + 2-Oxopropanal in the cytosol. (R)-Lactaldehyde:NAD+ oxidoreductase (EC 1.1.1.21), encoded by FZTC01000015_1_1 or FZTC01000015_1_780 or FZTC01000017_1_269 or FZTC01000022_1_271 or FZTC01000034_1_175 or FZTC01000034_1_176.
- H+ + NADPH + 2-Oxopropanal ⇌ NADP + Acetol in the cytosol. aldose reductase (methylglyoxal) (EC 1.1.1.21), encoded by FZTC01000015_1_1 or FZTC01000015_1_780 or FZTC01000017_1_269 or FZTC01000022_1_271 or FZTC01000034_1_175 or FZTC01000034_1_176.
- NAD + L-Lactaldehyde ⇌ H+ + NADH + 2-Oxopropanal in the cytosol. Lactaldehyde:NAD+ 1-oxidoreductase (EC 1.1.1.21), encoded by FZTC01000015_1_1 or FZTC01000015_1_780 or FZTC01000017_1_269 or FZTC01000022_1_271 or FZTC01000034_1_175 or FZTC01000034_1_176.
- NAD + Alditol ⇌ H+ + NADH + Aldose in the cytosol. Alditol:NAD+ 1-oxidoreductase (EC 1.1.1.21), encoded by FZTC01000015_1_1 or FZTC01000015_1_780 or FZTC01000017_1_269 or FZTC01000022_1_271 or FZTC01000034_1_175 or FZTC01000034_1_176.
- NADP + Alditol ⇌ H+ + NADPH + Aldose in the cytosol. Alditol:NADP+ 1-oxidoreductase (EC 1.1.1.21), encoded by FZTC01000015_1_1 or FZTC01000015_1_780 or FZTC01000017_1_269 or FZTC01000022_1_271 or FZTC01000034_1_175 or FZTC01000034_1_176.
- H+ + NADH + Galactose ⇌ NAD + Dulcose in the cytosol. galactitol:NAD+ 1-oxidoreductase (EC 1.1.1.21), encoded by FZTC01000015_1_1 or FZTC01000015_1_780 or FZTC01000017_1_269 or FZTC01000022_1_271 or FZTC01000034_1_175 or FZTC01000034_1_176.
- H+ + NADPH + Galactose ⇌ NADP + Dulcose in the cytosol. galactitol:NADP+ 1-oxidoreductase (EC 1.1.1.21), encoded by FZTC01000015_1_1 or FZTC01000015_1_780 or FZTC01000017_1_269 or FZTC01000022_1_271 or FZTC01000034_1_175 or FZTC01000034_1_176.
- H+ + NADH + beta D-Galactose ⇌ NAD + Dulcose in the cytosol. galactitol:NAD+ 1-oxidoreductase (EC 1.1.1.21), encoded by FZTC01000015_1_1 or FZTC01000015_1_780 or FZTC01000017_1_269 or FZTC01000022_1_271 or FZTC01000034_1_175 or FZTC01000034_1_176.
- H+ + NADH + alpha-D-Galactose ⇌ NAD + Dulcose in the cytosol. galactitol:NAD+ 1-oxidoreductase (EC 1.1.1.21), encoded by FZTC01000015_1_1 or FZTC01000015_1_780 or FZTC01000017_1_269 or FZTC01000022_1_271 or FZTC01000034_1_175 or FZTC01000034_1_176.
- H+ + NADPH + beta D-Galactose ⇌ NADP + Dulcose in the cytosol. galactitol:NADP+ 1-oxidoreductase (EC 1.1.1.21), encoded by FZTC01000015_1_1 or FZTC01000015_1_780 or FZTC01000017_1_269 or FZTC01000022_1_271 or FZTC01000034_1_175 or FZTC01000034_1_176.
- H+ + NADPH + alpha-D-Galactose ⇌ NADP + Dulcose in the cytosol. galactitol:NADP+ 1-oxidoreductase (EC 1.1.1.21), encoded by FZTC01000015_1_1 or FZTC01000015_1_780 or FZTC01000017_1_269 or FZTC01000022_1_271 or FZTC01000034_1_175 or FZTC01000034_1_176.
- NADP + Xylitol ⇌ H+ + NADPH + alpha-D-Xylose in the cytosol. xylitol:NADP+ oxidoreductase (EC 1.1.1.21), encoded by FZTC01000015_1_1 or FZTC01000015_1_780 or FZTC01000017_1_269 or FZTC01000022_1_271 or FZTC01000034_1_175 or FZTC01000034_1_176.
- NADP + Xylitol ⇌ H+ + NADPH + beta-D-Xylose in the cytosol. xylitol:NADP+ oxidoreductase (EC 1.1.1.21), encoded by FZTC01000015_1_1 or FZTC01000015_1_780 or FZTC01000017_1_269 or FZTC01000022_1_271 or FZTC01000034_1_175 or FZTC01000034_1_176.
- NAD + L-Lyxitol ⇌ H+ + NADH + beta-L-Arabinose in the cytosol. L-Arabitol:NAD+ 1-oxidoreductase (EC 1.1.1.21), encoded by FZTC01000015_1_1 or FZTC01000015_1_780 or FZTC01000017_1_269 or FZTC01000022_1_271 or FZTC01000034_1_175 or FZTC01000034_1_176.
- NADP + L-Lyxitol ⇌ H+ + NADPH + beta-L-Arabinose in the cytosol. L-Arabitol:NADP+ 1-oxidoreductase (EC 1.1.1.21), encoded by FZTC01000015_1_1 or FZTC01000015_1_780 or FZTC01000017_1_269 or FZTC01000022_1_271 or FZTC01000034_1_175 or FZTC01000034_1_176.
- NAD + L-Lyxitol ⇌ H+ + NADH + alpha-L-Arabinose in the cytosol. L-Arabitol:NAD+ 1-oxidoreductase (EC 1.1.1.21), encoded by FZTC01000015_1_1 or FZTC01000015_1_780 or FZTC01000017_1_269 or FZTC01000022_1_271 or FZTC01000034_1_175 or FZTC01000034_1_176.
- NADP + L-Lyxitol ⇌ H+ + NADPH + alpha-L-Arabinose in the cytosol. L-Arabitol:NADP+ 1-oxidoreductase (EC 1.1.1.21), encoded by FZTC01000015_1_1 or FZTC01000015_1_780 or FZTC01000017_1_269 or FZTC01000022_1_271 or FZTC01000034_1_175 or FZTC01000034_1_176.
- NADP + (2S)-propane-1,2-diol ⇌ H+ + NADPH + L-Lactaldehyde in the cytosol. Propane-1,2-diol:NAD+ 1-oxidoreductase (EC 1.1.1.21), encoded by FZTC01000010_1_146 or FZTC01000015_1_1 or FZTC01000015_1_780 or FZTC01000017_1_269 or FZTC01000022_1_271 or FZTC01000034_1_175 or FZTC01000034_1_176.
- NADP + (R)-1,2-Propanediol ⇌ H+ + NADPH + D-Lactaldehyde in the cytosol. Propane-1,2-diol:NAD+ 1-oxidoreductase (EC 1.1.1.21), encoded by FZTC01000015_1_1 or FZTC01000015_1_780 or FZTC01000017_1_269 or FZTC01000022_1_271 or FZTC01000034_1_175 or FZTC01000034_1_176.

Genes: FZTC01000006_1_37, FZTC01000009_1_76, FZTC01000010_1_87, FZTC01000012_1_157, FZTC01000014_1_18, FZTC01000015_1_1, FZTC01000015_1_780, FZTC01000017_1_269, FZTC01000018_1_14, FZTC01000018_1_22, FZTC01000019_1_132, FZTC01000019_1_240, FZTC01000019_1_787, FZTC01000022_1_271, FZTC01000022_1_315, FZTC01000023_1_36, FZTC01000034_1_176, FZTC01000010_1_146, FZTC01000034_1_175